Terpenoid backbone biosynthesis - Vibrio sp. STUT-A11
KEGG pathway vib00900
Organism: Vibrio sp. STUT-A11 (Prokaryotes > Bacteria > other Gammaproteobacteria > Vibrio)
Genes are placed on KEGG's reference pathway by orthology. The organism may not use every step.
Only part of this genome's gene assignments is listed here.
Class: Metabolism > Metabolism of terpenoids and polyketides

C5 isoprenoid biosynthesis, non-mevalonate pathway (module M00096, complete in this genome):
(1) D-Glyceraldehyde 3-phosphate + Pyruvate <=> 1-Deoxy-D-xylulose 5-phosphate. Pyruvate + D-Glyceraldehyde 3-phosphate <=> 1-Deoxy-D-xylulose 5-phosphate + CO2 (R05636, EC 2.2.1.7). Catalysed by 1-deoxy-D-xylulose-5-phosphate synthase: dxs (VspSTUT11_23110).
(2) 1-Deoxy-D-xylulose 5-phosphate => 2-C-Methyl-D-erythritol 4-phosphate. 2-C-Methyl-D-erythritol 4-phosphate + NADP+ <=> 1-Deoxy-D-xylulose 5-phosphate + NADPH + H+ (R05688, EC 1.1.1.267). Catalysed by 1-deoxy-D-xylulose-5-phosphate reductoisomerase: dxr (VspSTUT11_06550).
(3) 2-C-Methyl-D-erythritol 4-phosphate => 4-(Cytidine 5'-diphospho)-2-C-methyl-D-erythritol. 2-C-Methyl-D-erythritol 4-phosphate + CTP <=> 4-(Cytidine 5'-diphospho)-2-C-methyl-D-erythritol + Diphosphate (R05633, EC 2.7.7.60). Catalysed by 2-C-methyl-D-erythritol 4-phosphate cytidylyltransferase: ispD (VspSTUT11_04290).
(4) 4-(Cytidine 5'-diphospho)-2-C-methyl-D-erythritol => 2-Phospho-4-(cytidine 5'-diphospho)-2-C-methyl-D-erythritol. 4-(Cytidine 5'-diphospho)-2-C-methyl-D-erythritol + ATP <=> 2-Phospho-4-(cytidine 5'-diphospho)-2-C-methyl-D-erythritol + ADP (R05634, EC 2.7.1.148). Catalysed by 4-diphosphocytidyl-2-C-methyl-D-erythritol kinase: ispE (VspSTUT11_22620).
(5) 2-Phospho-4-(cytidine 5'-diphospho)-2-C-methyl-D-erythritol => 2-C-Methyl-D-erythritol 2,4-cyclodiphosphate. 2-Phospho-4-(cytidine 5'-diphospho)-2-C-methyl-D-erythritol <=> 2-C-Methyl-D-erythritol 2,4-cyclodiphosphate + CMP (R05637, EC 4.6.1.12). Catalysed by 2-C-methyl-D-erythritol 2,4-cyclodiphosphate synthase: ispF (VspSTUT11_04300).
(6) 2-C-Methyl-D-erythritol 2,4-cyclodiphosphate => 1-Hydroxy-2-methyl-2-butenyl 4-diphosphate. 2-C-Methyl-D-erythritol 2,4-cyclodiphosphate + 2 Reduced ferredoxin <=> 1-Hydroxy-2-methyl-2-butenyl 4-diphosphate + H2O + 2 Oxidized ferredoxin (R08689, EC 1.17.7.1). Catalysed by (E)-4-hydroxy-3-methylbut-2-enyl-diphosphate synthase: ispG (VspSTUT11_23980). Alternatively: 1-Hydroxy-2-methyl-2-butenyl 4-diphosphate + H2O + Oxidized flavodoxin <=> 2-C-Methyl-D-erythritol 2,4-cyclodiphosphate + Reduced flavodoxin (R10859, EC 1.17.7.3). Catalysed by (E)-4-hydroxy-3-methylbut-2-enyl-diphosphate synthase: ispG.
(7) 1-Hydroxy-2-methyl-2-butenyl 4-diphosphate => Isopentenyl diphosphate. 1-Hydroxy-2-methyl-2-butenyl 4-diphosphate + 2 Reduced ferredoxin + 2 H+ <=> Isopentenyl diphosphate + 2 Oxidized ferredoxin + H2O (R05884, EC 1.17.7.4). Catalysed by 4-hydroxy-3-methylbut-2-en-1-yl diphosphate reductase: ispH (VspSTUT11_24780).
(8) Isopentenyl diphosphate <=> Dimethylallyl diphosphate (R01123, EC 5.3.3.2). Catalysed by isopentenyl-diphosphate Delta-isomerase: fni (VspSTUT11_35470).

Further reactions:
  trans-Anhydromevalonate 5-phosphate => Isopentenyl phosphate. trans-Anhydromevalonate 5-phosphate <=> Isopentenyl phosphate + CO2 (R12895, EC 4.1.1.126). Catalysed by flavin prenyltransferase: ubiX (VspSTUT11_26500).
  1-Hydroxy-2-methyl-2-butenyl 4-diphosphate => Dimethylallyl diphosphate. Dimethylallyl diphosphate + 2 Oxidized ferredoxin + H2O <=> 1-Hydroxy-2-methyl-2-butenyl 4-diphosphate + 2 Reduced ferredoxin + 2 H+ (R08210, EC 1.17.7.4). Catalysed by 4-hydroxy-3-methylbut-2-en-1-yl diphosphate reductase: ispH.
  trans,trans-Farnesyl diphosphate => di-trans,poly-cis-Undecaprenyl diphosphate. trans,trans-Farnesyl diphosphate + 8 Isopentenyl diphosphate <=> di-trans,poly-cis-Undecaprenyl diphosphate + 8 Diphosphate (R06447, EC 2.5.1.31). Catalysed by undecaprenyl diphosphate synthase: uppS (VspSTUT11_06530).

Modules complete in this genome:
  C5 isoprenoid biosynthesis, non-mevalonate pathway (M00096)
